Primary amine metabolism in Salmonella enterica subsp enterica serovar Anatum str 06 0532
Subsystem of AGORA2 Salmonella enterica subsp enterica serovar Anatum str 06 0532, a genome-scale metabolic model of Salmonella enterica subsp enterica serovar Anatum str 06 0532, version 2.01. It holds 3 reactions and 3 genes.

1. Octopamine hydro-lyase (deaminating)
   p-Hydroxyphenylethanolamine <=> (4-hydroxyphenyl)acetaldehyde + Ammonium  (cytosol)
   Genes: L089_RS0107215 or WP_024149343.1

2. NADH:trimethylamine-N-oxide oxidoreductase, irreversible
   FAD + H2O + trimethylamine => FADH2 + H+ + Trimethylamine N-oxide  (cytosol)
   Genes: L089_RS0103660

3. NADH:trimethylamine-N-oxide oxidorductase, irreversible
   2 H+ + NADH + Trimethylamine N-oxide => H2O + NAD+ + trimethylamine  (cytosol)
   Genes: L089_RS0103660